A KEGG organism pathway
Organism: Psychrobacter sp. PAMC27889 (Prokaryotes > Bacteria > other Gammaproteobacteria > Psychrobacter)
Projected from a reference pathway through KEGG orthologs, so not all of it need apply to this organism.
Only part of this genome's gene assignments is listed here.

Genes
E5677_11640: NADP-dependent isocitrate dehydrogenase [K00031; EC 1.1.1.42]
E5677_11645: NADP-dependent isocitrate dehydrogenase [K00031; EC 1.1.1.42]
E5677_11485: hydroxymethylglutaryl-CoA lyase [K01640; EC 4.1.3.4]
E5677_01420: long-chain fatty acid--CoA ligase [K01897; EC 6.2.1.3]
E5677_01425: long-chain fatty acid--CoA ligase [K01897; EC 6.2.1.3]
E5677_05395: hypothetical protein [K01897; EC 6.2.1.3]
E5677_07620: long-chain fatty acid--CoA ligase [K01897; EC 6.2.1.3]
nudC (E5677_04810): NAD(+) diphosphatase [K03426; EC 3.6.1.22]
E5677_10090: catalase [K03781; EC 1.11.1.6]
E5677_01030: superoxide dismutase [K04564; EC 1.15.1.1]
E5677_02825: superoxide dismutase family protein [K04565; EC 1.15.1.1]

This pathway is Peroxisome - Psychrobacter sp. PAMC27889.
KEGG pathway psyp04146
Class: Cellular Processes > Transport and catabolism
